One subsystem of NP_bin_17_pep (JianfengLiu1/Biohydrogen_GEMs_iMeta), a genome-scale metabolic model of an organism or community that the file does not name: 17 reactions and 6 genes.
The model file names no subsystems; reactions are grouped by the subsystem or pathway that their identifiers have in BiGG, VMH, KEGG or MetaCyc, so a group may be only a fragment of its pathway.

reaction | equation | compartment | EC | gene rule | PMID
DATP:uridine 5'-phosphotransferase | DATP + Uridine -> DADP + H+ + UMP | cytosol | 2.7.1.48 | NP_bin_17_GM000083 | -
DCMP deaminase | DCMP + H2O + H+ -> DUMP + Ammonium | cytosol | 3.5.4.12 | NP_bin_17_GM000181 or NP_bin_17_GM001738 | -
DCTP:uridine 5'-phosphotransferase | DCTP + Uridine -> DCDP + H+ + UMP | cytosol | 2.7.1.48 | NP_bin_17_GM000083 | -
DGTP:uridine 5'-phosphotransferase | DGTP + Uridine -> DGDP + H+ + UMP | cytosol | 2.7.1.48 | NP_bin_17_GM000083 | -
DTTP:uridine 5'-phosphotransferase | DTTP + Uridine -> DTDP + H+ + UMP | cytosol | 2.7.1.48 | NP_bin_17_GM000083 | -
DUTP:uridine 5'-phosphotransferase | DUTP + Uridine -> DUDP + H+ + UMP | cytosol | 2.7.1.48 | NP_bin_17_GM000083 | -
DUTP:cytidine 5'-phosphotransferase | Cytidine + DUTP <-> CMP + DUDP + H+ | cytosol | 2.7.1.48 | NP_bin_17_GM000083 | -
Pyrimidine-nucleoside phosphorylase (cytosine) | Cytosine + Alpha-D-Ribose 1-phosphate <-> Cytidine + Phosphate | cytosol | 2.4.2.2 | NP_bin_17_GM001929 | -
DATP:cytidine 5'-phosphotransferase | Cytidine + DATP -> CMP + DADP + H+ | cytosol | 2.7.1.48 | NP_bin_17_GM000083 | -
DCTP:cytidine 5'-phosphotransferase | Cytidine + DCTP -> CMP + DCDP + H+ | cytosol | 2.7.1.48 | NP_bin_17_GM000083 | -
DGTP:cytidine 5'-phosphotransferase | Cytidine + DGTP -> CMP + DGDP + H+ | cytosol | 2.7.1.48 | NP_bin_17_GM000083 | -
DTTP:cytidine 5'-phosphotransferase | Cytidine + DTTP -> CMP + DTDP + H+ | cytosol | 2.7.1.48 | NP_bin_17_GM000083 | -
ITP:cytidine 5'-phosphotransferase | Cytidine + ITP -> CMP + H+ + IDP | cytosol | 2.7.1.48 | NP_bin_17_GM000083 or NP_bin_17_GM000684 | -
Pyruvate kinase(5) | H+ + IDP + Phosphoenolpyruvate -> ITP + Pyruvate | cytosol | 2.7.1.40 | NP_bin_17_GM001739 | -
Uridine kinase (ITP:Uridine) | ITP + Uridine -> H+ + IDP + UMP | cytosol | 2.7.1.48 | NP_bin_17_GM000083 or NP_bin_17_GM000684 | -
UTP:cytidine 5'-phosphotransferase | Cytidine + UTP -> CMP + H+ + UDP | cytosol | 2.7.1.48 | NP_bin_17_GM000083 | -
UTP:uridine 5'-phosphotransferase | Uridine + UTP -> H+ + UDP + UMP | cytosol | 2.7.1.48 | NP_bin_17_GM000083 | -

Genes: NP_bin_17_GM000083, NP_bin_17_GM000181, NP_bin_17_GM001738, NP_bin_17_GM000684, NP_bin_17_GM001739, NP_bin_17_GM001929

Subsystem: Pyrimidine metabolism